AGORA2 Photobacterium sp SKA34: Methionine and cysteine metabolism
Organism: Photobacterium sp SKA34
21 reactions and 18 genes.
Reactions are grouped by the subsystem they have in other AGORA2 strains.

- 5 Methyltetrahydropteroyltri L glutamate + S-Adenosyl-L-homocysteine + H+ <-> S-Adenosyl-L-methionine + Tetrahydropteroyltri L glutamate in the cytoplasm. Methyltransferase (EC 2.1.1.-), encoded by Photobacterium_sp_SKA34__.RAST.CDS.2792.
- S-Adenosyl-L-homocysteine + H2O <-> Adenosine + L-homocysteine in the cytoplasm. Adenosylhomocysteinase (EC 3.3.1.1), encoded by Photobacterium_sp_SKA34__.RAST.CDS.260.
- O-Acetyl-L-homoserine + Reduced thioredoxin + thiosulfate(2-) <-> Acetate + H+ + L-homocysteine + Sulfite + Oxidized thioredoxin in the cytoplasm. O-Acetyl-L-homoserine acetate-lyase (EC 2.5.1.49), encoded by Photobacterium_sp_SKA34__.RAST.CDS.2990 or Photobacterium_sp_SKA34__.RAST.CDS.4326 or Photobacterium_sp_SKA34__.RAST.CDS.2871.
- 5-Methyltetrahydrofolate + L-homocysteine <-> H+ + L-methionine + 5,6,7,8-Tetrahydrofolate in the cytoplasm. 5-MethyltetrahydrofolateL-homocysteine S-methyltransferase (EC 2.1.1.13), encoded by Photobacterium_sp_SKA34__.RAST.CDS.757.
- ATP + H2O + L-methionine -> S-Adenosyl-L-methionine + phosphate + Diphosphate in the cytoplasm. Methionine Adenosyltransferase (EC 2.5.1.6), encoded by Photobacterium_sp_SKA34__.RAST.CDS.603.
- L-Methionine Sulfoxide + Reduced thioredoxin <-> H2O + L-methionine + Oxidized thioredoxin in the cytoplasm. L-methionine-S-oxide reductase, reversible (EC 1.8.4.13, 1.8.4.14), encoded by Photobacterium_sp_SKA34__.RAST.CDS.3942.
- 5 Methyltetrahydropteroyltri L glutamate + L-homocysteine -> L-methionine + Tetrahydropteroyltri L glutamate in the cytoplasm. 5 methyltetrahydropteroyltriglutamate homocysteine S methyltransferase (EC 2.1.1.14), encoded by Photobacterium_sp_SKA34__.RAST.CDS.2792.
- S-Adenosyl-L-homocysteine + H2O <-> Adenine + S-Ribosyl-L-homocysteine in the cytoplasm. S-adenosylhomocysteine nucleosidase reversible (EC 3.2.2.9), encoded by Photobacterium_sp_SKA34__.RAST.CDS.1380 and Photobacterium_sp_SKA34__.RAST.CDS.1380.
- S-Ribosyl-L-homocysteine -> 4,5-dihydroxy-2,3-pentanedione + L-homocysteine in the cytoplasm. S-ribosylhomocysteine cleavage enzyme (EC 4.4.1.21), encoded by Photobacterium_sp_SKA34__.RAST.CDS.572.
- L-homoserine + Succinyl-CoA -> CoA + O-Succinyl-L-homoserine in the cytoplasm. homoserine O-succinyltransferase (EC 2.3.1.46), encoded by Photobacterium_sp_SKA34__.RAST.CDS.759.
- L-cysteine + O-Succinyl-L-homoserine <-> L-cystathionine + H+ + Succinate in the cytoplasm. O-succinylhomoserine lyase reversible (EC 4.2.99.9), encoded by Photobacterium_sp_SKA34__.RAST.CDS.4503.
- L-cystathionine + H2O -> L-homocysteine + Ammonium + Pyruvate in the cytoplasm. cystathionine b-lyase (EC 4.4.1.8), encoded by Photobacterium_sp_SKA34__.RAST.CDS.2451 or Photobacterium_sp_SKA34__.RAST.CDS.3617.
- Hydrogen sulfide + O-Succinyl-L-homoserine -> H+ + L-homocysteine + Succinate in the cytoplasm. O-succinylhomoserine lyase (H2S), irreversible (EC 4.2.99.9), encoded by Photobacterium_sp_SKA34__.RAST.CDS.2871 or Photobacterium_sp_SKA34__.RAST.CDS.4326.
- H2O + O-Succinyl-L-homoserine -> 2-Oxobutanoate + H+ + Ammonium + Succinate in the cytoplasm. O-succinylhomoserine lyase (elimination), encoded by Photobacterium_sp_SKA34__.RAST.CDS.4503.
- Phosphoadenosine phosphosulfate + Reduced thioredoxin -> 2 H+ + adenosine 3,5-bismonophosphate(4-) + Sulfite + Oxidized thioredoxin in the cytoplasm. RE3009C, encoded by Photobacterium_sp_SKA34__.RAST.CDS.11 and unknown gene.
- Acetyl-CoA + L-serine -> O-Acetyl-L-serine + CoA in the cytoplasm. Serine acetyltransferase (EC 2.3.1.30), encoded by Photobacterium_sp_SKA34__.RAST.CDS.4447.
- O-Acetyl-L-serine + Hydrogen sulfide -> Acetate + L-cysteine + H+ in the cytoplasm. cysteine synthase (EC 2.5.1.47), encoded by Photobacterium_sp_SKA34__.RAST.CDS.1032.
- L-cysteine + H2O -> Hydrogen sulfide + Ammonium + Pyruvate in the cytoplasm. Cysteine Desulfhydrase (EC 4.4.1.1), encoded by Photobacterium_sp_SKA34__.RAST.CDS.2451 or Photobacterium_sp_SKA34__.RAST.CDS.3617.
- O-Acetyl-L-homoserine + Hydrogen sulfide -> Acetate + H+ + L-homocysteine in the cytoplasm. O-acetylhomoserine (thiol)-lyase (EC 2.5.1.49), encoded by Photobacterium_sp_SKA34__.RAST.CDS.2990 or Photobacterium_sp_SKA34__.RAST.CDS.4326 or Photobacterium_sp_SKA34__.RAST.CDS.2871.
- O-Acetyl-L-homoserine + L-cysteine -> Acetate + L-cystathionine + H+ in the cytoplasm. O-Acetyl-L-homoserine succinate-lyase (adding cysteine) (EC 2.5.1.48), encoded by Photobacterium_sp_SKA34__.RAST.CDS.4503.
- L-serine -> Ammonium + Pyruvate in the cytoplasm. L-Serine Ammonia-Lyase Ec:4.3.1.17, encoded by Photobacterium_sp_SKA34__.RAST.CDS.2658 and Photobacterium_sp_SKA34__.RAST.CDS.2658.

Genes: Photobacterium_sp_SKA34__.RAST.CDS.2792, Photobacterium_sp_SKA34__.RAST.CDS.260, Photobacterium_sp_SKA34__.RAST.CDS.1380, Photobacterium_sp_SKA34__.RAST.CDS.2990, Photobacterium_sp_SKA34__.RAST.CDS.4326, Photobacterium_sp_SKA34__.RAST.CDS.2871, Photobacterium_sp_SKA34__.RAST.CDS.2451, Photobacterium_sp_SKA34__.RAST.CDS.3617, Photobacterium_sp_SKA34__.RAST.CDS.1032, Photobacterium_sp_SKA34__.RAST.CDS.759, Photobacterium_sp_SKA34__.RAST.CDS.603, Photobacterium_sp_SKA34__.RAST.CDS.4503, Photobacterium_sp_SKA34__.RAST.CDS.3942, Photobacterium_sp_SKA34__.RAST.CDS.757, Photobacterium_sp_SKA34__.RAST.CDS.11, Photobacterium_sp_SKA34__.RAST.CDS.572, Photobacterium_sp_SKA34__.RAST.CDS.4447, Photobacterium_sp_SKA34__.RAST.CDS.2658